Plant polysaccharide degradation in Streptococcus pneumoniae INV200
Subsystem of AGORA2 Streptococcus pneumoniae INV200, a genome-scale metabolic model of Streptococcus pneumoniae INV200, version 2.01. It holds 8 reactions and 1 gene.

1. a-galactosidase (melibiose) (GALS3), EC 3.2.1.22
   Water + Melibiose → D-Galactose + D-glucose  (cytosol)
   Genes: SPNINV200_RS09120

2. a-galactosidase (stachyose) (STYSGH), EC 3.2.1.22
   Water + Stachyose ⇌ D-Galactose + Raffinose  (cytosol)
   Genes: SPNINV200_RS09120

3. Raffinose galactohydrolase (RAFGH), EC 3.2.1.22
   Water + Raffinose → D-Galactose + Sucrose  (cytosol)
   Genes: SPNINV200_RS09120

4. sucrose hydrolyzing enzyme (SUCR), EC 3.2.1.26
   Water + Sucrose → D-Fructose + D-glucose  (cytosol)

5. Inulin degradation by beta-2->1-fructanase (INULINASE)
   29 Water + Chicory inulin → 29 D-Fructose + D-glucose  (cytosol)

6. Beta-2-1 fructan degradation, extracellular (KESTOASEe), EC 3.2.1.65
   2 Water + Kestose (2 fru, 1 glc inulin-type fructo-oligosaccharide) → 2 D-Fructose + D-glucose  (extracellular space)

7. Beta-2-1 fructan degradation, extracellular (KESTOPTASEe), EC 3.2.1.65
   4 Water + Kestopentaose (4 fru, 1 glc inulin-type fructo-oligosaccharide) → 4 D-Fructose + D-glucose  (extracellular space)

8. Beta-2-1 fructan degradation, extracellular (KESTOTTRASEe), EC 3.2.1.65
   3 Water + Kestotetraose (3 fru, 1 glc inulin-type fructo-oligosaccharide) → 3 D-Fructose + D-glucose  (extracellular space)